Inositol phosphate metabolism in Klebsiella pneumoniae VAKPC276
Subsystem of AGORA2 Klebsiella pneumoniae VAKPC276, a genome-scale metabolic model of Klebsiella pneumoniae VAKPC276, version 2.01. It holds 17 reactions and 22 genes.
Reactions are grouped by the subsystem they have in other AGORA2 strains.

1. 1-Phosphatidyl-1D-Myo-Inositol-3, 4-Bisphosphate 4-Phosphohydrolase (HMR_6549), EC 3.1.3.66
   Water + 1-phosphatidyl-1D-myo-inositol 3,4-bisphosphate(5-) => 1-phosphatidyl-1D-myo-inositol 3-phosphate(3-) + hydrogenphosphate  (cytoplasm)
   Genes: HK39_RS06540

2. Phosphatidylinositol-3, 4, 5-Trisphosphate 3-Phosphatase (HMR_6550), EC 3.1.3.67
   Water + 1-phosphatidyl-1D-myo-inositol 3,4-bisphosphate(5-) => 1-phosphatidyl-1D-myo-inositol 4-phosphate(3-) + hydrogenphosphate  (cytoplasm)
   Genes: WP_004140335.1

3. ATP:1-phosphatidyl-1D-myo-inositol-4-phosphate 5-phosphotransferase (PMIPPT)
   ATP + 1-phosphatidyl-1D-myo-inositol 4-phosphate(3-) <=> ADP + proton + phosphatidylinositol 4,5-bisphosphate  (cytoplasm)
   Genes: WP_002920267.1

4. Inositol-1, 3-Bisphosphate 3-Phosphatase (MI13PP), EC 3.1.3.64
   Water + 1D-myo-Inositol 1,3-bisphosphate => 1D-myo-inositol 1-phosphate(2-) + hydrogenphosphate  (cytoplasm)
   Genes: WP_004140335.1

5. Myo-Inositol 1-Phosphatase (MI1PP), EC 3.1.3.25
   Water + 1D-myo-inositol 1-phosphate(2-) => myo-inositol + hydrogenphosphate  (cytoplasm)
   Genes: HK39_RS00500 or HK39_RS05240 or HK39_RS11180

6. inositol 2 dehydrogenase (INS2D), EC 1.1.1.18
   myo-inositol + Nicotinamide adenine dinucleotide => 2-Inosose + proton + Nicotinamide adenine dinucleotide - reduced  (cytoplasm)
   Genes: HK39_RS21280 or HK39_RS21270 or WP_004152192.1

7. 2-Inosose dehydratase (2INSD), EC 4.2.1.44
   2-Inosose => D-2,3-Diketo 4-deoxy-epi-inositol + Water  (cytoplasm)
   Genes: HK39_RS16435 or HK39_RS13500 or HK39_RS21285

8. D-2,3-Diketo 4-deoxy-epi-inositol dehydratase (DKDID), EC 3.7.1
   D-2,3-Diketo 4-deoxy-epi-inositol + Water => 2-deoxy-5-keto-D-gluconic acid + proton  (cytoplasm)
   Genes: HK39_RS16450

9. 5-deoxy-glucuronate isomerase (EC 5.3.1.-) (5DGCLURI), EC 5.3.1.30
   5-Deoxy glucuronic acid <=> 2-deoxy-5-keto-D-gluconic acid  (cytoplasm)
   Genes: WP_002886959.1 or HK39_RS04155

10. 2-Deoxy-5-Keto-D-gluconate kinase (D5KGK), EC 2.7.1.92
   ATP + 2-deoxy-5-keto-D-gluconic acid => ADP + 6-phosphonato-5-dehydro-2-deoxy-D-gluconate(3-) + proton  (cytoplasm)
   Genes: (WP_002886959.1 or HK39_RS04155) and HK39_RS16460

11. 2-Deoxy-5-keto-D-gluconate 6-phosphate aldolase (D5KGPA), EC 4.1.2.29
   6-phosphonato-5-dehydro-2-deoxy-D-gluconate(3-) => Dihydroxyacetone phosphate + 3-oxopropanoate  (cytoplasm)

12. D-2,3-Dikety 4-deoxy-epi-inisitol dehydratase (DKDID2), EC 3.7.1.22
   D-2,3-Diketo 4-deoxy-epi-inositol + Water => 5-Deoxy glucuronic acid + proton  (cytoplasm)
   Genes: HK39_RS16450 or HK39_RS02830

13. Inositol-1, 4, 5-Trisphosphate 3-Kinase (MI145PK)
   ATP + 1D-myo-inositol 1,4,5-trisphosphate(6-) => ADP + proton + 1D-myo-inositol 1,3,4,5-tetrakisphosphate(8-)  (cytoplasm)
   Genes: WP_002898174.1 or HK39_RS22880

14. Inositol-3, 4-Bisphosphate 4-Phosphatase (MI34PP), EC 3.1.3.66
   Water + 1D-myo-Inositol 3,4-bisphosphate => 1D-myo-inositol 3-phosphate(2-) + hydrogenphosphate  (cytoplasm)
   Genes: HK39_RS06540

15. Myo-Inositol 3-Phosphatase (MI3PP), EC 3.1.3.25
   Water + 1D-myo-inositol 3-phosphate(2-) => myo-inositol + hydrogenphosphate  (cytoplasm)
   Genes: HK39_RS05240 or HK39_RS00500 or HK39_RS11180

16. Myo-Inositol 4-Phosphatase (MI4PP), EC 3.1.3.25
   Water + 1D-myo-inositol 4-phosphate(2-) => myo-inositol + hydrogenphosphate  (cytoplasm)
   Genes: HK39_RS00500 or HK39_RS05240 or HK39_RS11180

17. myo-Inositol-hexakisphosphate 6-phosphohydrolase (MINOHPPH)
   Water + myo-inositol hexakisphosphate(12-) <=> myo-inositol 1,3,4,5,6-pentakisphosphate(10-) + hydrogenphosphate  (cytoplasm)
   Genes: WP_002887797.1 or HK39_RS19365 or HK39_RS22710

Genes: HK39_RS16435, HK39_RS13500, HK39_RS21285, WP_002886959.1, HK39_RS04155, HK39_RS16460, HK39_RS16450, HK39_RS02830, HK39_RS06540, WP_004140335.1, HK39_RS21280, HK39_RS21270, WP_004152192.1, WP_002898174.1, HK39_RS22880, HK39_RS00500, HK39_RS05240, HK39_RS11180, WP_002887797.1, HK39_RS19365, HK39_RS22710, WP_002920267.1